One subsystem of 1298594.4 (emmamglass/ProbioticsAndWomensHealth), a genome-scale metabolic model of Veillonella denticariosi JCM 15641: 12 reactions and 16 genes.
The model file names no subsystems; reactions are grouped by the subsystem or pathway that their identifiers have in BiGG, VMH, KEGG or MetaCyc, so a group may be only a fragment of its pathway.
Identifiers like tro:trd_1071 are KEGG genes, often of other species, which seem to stand in for this genome's matching genes.

- N-Succinyl-L-2,6-diaminopimelate + H2O ⇌ Succinate + LL-2,6-Diaminopimelate in the cytosol. N-Succinyl-LL-2,6-diaminoheptanedioate amidohydrolase (EC 3.5.1.18), encoded by tro:trd_1071.
- LL-2,6-Diaminopimelate + 2-Oxoglutarate → tetrahydrodipicolinate + H2O + L-Glutamate + H+ in the cytosol. Ll-Dap Aminotransferase (EC 2.6.1.83), encoded by vrm:44547418_00352.
- 2-Oxoglutarate + N-Succinyl-L-2,6-diaminopimelate ⇌ N-Succinyl-L-2-amino-6-oxopimelate + L-Glutamate in the cytosol. N-Succinyl-L-2,6-Diaminoheptanedioate:2-Oxoglutarate Amino-Transferase (EC 2.6.1.17), encoded by vrm:44547418_01386.
- L-2-Aminoadipate + 2-Oxoglutarate ⇌ 2-Oxoadipate + L-Glutamate in the cytosol. 2-Aminoadipic Aminotransferase (EC 2.6.1.39), encoded by vrm:44547418_00757.
- H2O + Succinyl-CoA + tetrahydrodipicolinate ⇌ N-Succinyl-L-2-amino-6-oxopimelate + CoA in the cytosol. Succinyl-Coa:2,3,4,5-Tetrahydropyridine-2,6-Dicarboxylate N-Succinyltransferase (EC 2.3.1.117), no gene assigned.
- NAD + tetrahydrodipicolinate ⇌ Dihydrodipicolinate + NADH + H+ in the cytosol. (S)-2,3,4,5-tetrahydropyridine-2,6-dicarboxylate:NAD(P)+ oxidoreductase (EC 1.3.1.26), encoded by vrm:44547418_00946.
- NADP + tetrahydrodipicolinate ⇌ NADPH + H+ + Dihydrodipicolinate in the cytosol. (S)-2,3,4,5-tetrahydropyridine-2,6-dicarboxylate:NAD(P)+ oxidoreductase (EC 1.3.1.26), encoded by vrm:44547418_00946.
- LL-2,6-Diaminopimelate ⇌ meso-2,6-Diaminopimelate in the cytosol. DAPE (EC 5.1.1.7), encoded by vrm:44547418_01675.
- meso-2,6-Diaminopimelate + H+ → L-Lysine + CO2 in the cytosol. DAP-decarboxylase (EC 4.1.1.20), encoded by vrm:44547418_01044 or cola:DBO93_17835 or caer:CSV91_01285.
- ATP + meso-2,6-Diaminopimelate + UDP-N-acetylmuramoyl-L-alanyl-D-glutamate → UDP-N-acetylmuramoyl-L-alanyl-D-gamma-glutamyl-meso-2-6-diaminopimelate + ADP + Phosphate + H+ in the cytosol. Udp-N-Acetylmuramoyl-L-Alanyl-D-Glutamate:(L)-Meso-2,6-Diaminoheptanedioate Gamma-Ligase (Adp-Forming) (EC 6.3.2.13), encoded by vrm:44547418_01186.
- UDP-N-acetylmuramoyl-L-alanyl-D-gamma-glutamyl-meso-2-6-diaminopimelate + ATP + Ala-Ala ⇌ UDP-N-acetylmuramoyl-L-alanyl-D-glutamyl-6-carboxy-L-lysyl-D-alanyl- D-alanine + ADP + Phosphate + H+ in the cytosol. UDP-N-acetylmuramoyl-L-alanyl-D-glutamyl-meso-2,6-diaminopimeloyl-D-alanyl-D-alanine synthetase (EC 6.3.2.10, 6.3.2.15), encoded by dsf:UWK_01734 or vrm:44547418_01185 or hmo:HM1_1592 or halk:CUU95_12670 or net:Neut_0908.
- H2O + NADP + meso-2,6-Diaminopimelate ⇌ L-2-Amino-6-oxopimelate + NADPH + NH3 + H+ in the cytosol. meso-2,6-diaminoheptanedioate:NADP+ oxidoreductase (deaminating) (EC 1.4.1.16), encoded by vrm:44547418_00350.

Genes: vrm:44547418_00352, vrm:44547418_01044, cola:DBO93_17835, caer:CSV91_01285, dsf:UWK_01734, vrm:44547418_01185, hmo:HM1_1592, halk:CUU95_12670, net:Neut_0908, tro:trd_1071, vrm:44547418_01186, vrm:44547418_00350, vrm:44547418_01675, vrm:44547418_01386, vrm:44547418_00946, vrm:44547418_00757

Subsystem: Lysine biosynthesis